# Phospholipid Biosynthesis CL(20:0/23:1(11Z)/20:0/23:1(11Z)) (PW755293)

Organism: Escherichia coli
Category: Metabolic

## Summary
Phospholipids are membrane components in E. coli. The major phospholipids of E. coli are phosphatidylethanolamine, phosphatidylglycerol and cardiolipin. All phospholipids contain sn-glycerol-3-phosphate esterified with fatty acids at the sn-1 and sn-2 positions. The reaction starts from a glycerone phosphate (dihydroxyacetone phosphate) produced in glycolysis. The glycerone phosphate is transformed to a sn-glycerol 3-phosphate (glycerol 3 phosphate) by NADPH driven glycerol-3-phosphate dehydrogenase. Sn-glycerol 3-phosphate is transformed to a 1-acyl-sn-glycerol 3-phosphate(1-oleyl-2-lyso-phosphatidate , 1-palmitoylglycerol 3-phosphate , 1-stearoyl-sn-glycerol 3-phosphate). This can be achieve by a sn-glycerol-3-phosphate 1-0-acyltransferase that interacts either with a long-chain acyl-CoA or with an acyl-[acp]. The 1-acyl-sn-glycerol 3-phosphate is transformed into a 1,2-diacyl-sn-glycerol 3-phosphate through a 1-acylglycerol-3-phosphate O-acyltransferase. This compound is then converted into a CPD-diacylglycerol through a CTP (phosphatidate cytididyltransferase. CPD-diacylglycerol can be transformed either to a L-1-phosphatidylserine or a L-1-phosphatidylglycerol-phosphate through a phosphatidylserine synthase or a phosphatidylglycerophosphate synthase respectively. The L-1-phosphatidylserine transforms into L-1-phosphatidylethanolamine through a phosphatidylserine decarboxylase, o the other hand L-1-phosphatidylglycerol-phosphate gets transformed into a L-1-phosphatidyl-glycerol through a phosphatidylglycerophosphatase. These 2 products combines produce a cardiolipin and a ethanolamine. The L-1 phosphatidyl-glycerol can also interact with cardiolipin synthase resulting in a glycerol and a cardiolipin.

## Proteins
Glycerol-3-phosphate dehydrogenase [NAD(P)+] (gpsA, P0A6S7); Glycerol-3-phosphate acyltransferase (plsB, P0A7A7); 1-acyl-sn-glycerol-3-phosphate acyltransferase (plsC, P26647); Phosphatidate cytidylyltransferase (cdsA, P0ABG1); CDP-diacylglycerol--serine O-phosphatidyltransferase (pssA, P23830); Phosphatidylserine decarboxylase proenzyme (psd, P0A8K1); CDP-diacylglycerol--glycerol-3-phosphate 3-phosphatidyltransferase (pgsA, P0ABF8); Phosphatidylglycerophosphatase B (pgpB, P0A924); Phosphatidylglycerophosphatase A (pgpA, P18200); Cardiolipin synthase C (clsC, P75919)

## Metabolites
Carbon dioxide; CDP-DG(20:0/23:1(11Z)); Coenzyme A; Cytidine monophosphate; Cytidine triphosphate; DG(20:0/23:1(11Z)/0:0); Dihydroxyacetone phosphate; Ethanolamine; Glycerol 3-phosphate; Hydrogen Ion; L-Serine; LysoPA(20:0/0:0); NADP; NADPH; PG(20:0/23:1(11Z)); PGP(20:0/23:1(11Z)); Phosphate; Pyrophosphate; Water

## Reactions among these elements
1. Dihydroxyacetone phosphate + Hydrogen Ion + NADPH => NADP + Glycerol 3-phosphate; enzyme: glycerol-3-phosphate dehydrogenase (aerobic) (gpsA)

## References
PMID 26443744